Pathway: Nicotinate and nicotinamide metabolism - Haemophilus influenzae CGSHiCZ412602
KEGG pathway hia00760
Organism: Haemophilus influenzae CGSHiCZ412602 (Prokaryotes > Bacteria > other Gammaproteobacteria > Haemophilus)
Derived from the reference map by orthology, which does not show that the pathway is active here.
Class: Metabolism > Metabolism of cofactors and vitamins

Reactions
Nicotinate D-ribonucleotide <=> Deamino-NAD+. ATP + Nicotinate D-ribonucleotide <=> Diphosphate + Deamino-NAD+ (R03005, EC 2.7.7.1). Catalysed by HTH-type transcriptional regulator, transcriptional repressor of NAD biosynthesis genes: H733_1689.
Nicotinate D-ribonucleotide => Nicotinate D-ribonucleoside. Nicotinate D-ribonucleotide + H2O <=> Nicotinate D-ribonucleoside + Orthophosphate (R03346, EC 3.1.3.5). Catalysed by 5'/3'-nucleotidase: H733_0600; 5'-nucleotidase / UDP-sugar diphosphatase: H733_0095.
Nicotinate D-ribonucleoside <=> Nicotinate. Nicotinate D-ribonucleoside + Orthophosphate <=> Nicotinate + alpha-D-Ribose 1-phosphate + H+ (R02295, EC 2.4.2.1). Catalysed by purine-nucleoside phosphorylase: H733_0400.
Deamino-NAD+ => Nicotinate D-ribonucleotide. Deamino-NAD+ + H2O <=> AMP + Nicotinate D-ribonucleotide (R03004, EC 3.6.1.22, 3.6.1.9). Catalysed by NAD+ diphosphatase: H733_0325; nucleoside triphosphate diphosphatase: mazG (H733_0352).
NAD+ => Nicotinamide D-ribonucleotide. NAD+ + H2O <=> AMP + Nicotinamide D-ribonucleotide (R00103, EC 3.6.1.22, 3.6.1.9). Catalysed by NAD+ diphosphatase: H733_0325; nucleoside triphosphate diphosphatase: mazG.
Nicotinamide D-ribonucleotide <=> NAD+. ATP + Nicotinamide D-ribonucleotide <=> Diphosphate + NAD+ (R00137, EC 2.7.7.1). Catalysed by HTH-type transcriptional regulator, transcriptional repressor of NAD biosynthesis genes: H733_1689.
NAD+ => NADP+. ATP + NAD+ <=> ADP + NADP+ (R00104, EC 2.7.1.23). Catalysed by NAD+ kinase: H733_0665.
NAD+ => Nicotinamide. NAD+ + Histone N6-acetyl-L-lysine + H2O <=> Nicotinamide + Histone-L-lysine + O-Acetyl-ADP-ribose + H+ (R10633, EC 2.3.1.286). Catalysed by NAD-dependent protein deacetylase/lipoamidase: H733_0944.
NAD+ => Nicotinamide. NAD+ + Protein N6-acetyl-L-lysine + H2O <=> Nicotinamide + Protein lysine + O-Acetyl-ADP-ribose + H+ (R10634, EC 2.3.1.286). Catalysed by NAD-dependent protein deacetylase/lipoamidase: H733_0944.
NAD+ <=> NADP+. NADPH + NAD+ + H+ <=> NADP+ + NADH + H+ (R13176, EC 7.1.1.1). Catalysed by proton-translocating NAD(P)+ transhydrogenase subunit alpha: H733_1093; proton-translocating NAD(P)+ transhydrogenase subunit beta: H733_1092.
Nicotinamide D-ribonucleotide => Nicotinamide-beta-riboside. Nicotinamide D-ribonucleotide + H2O <=> Nicotinamide-beta-riboside + Orthophosphate (R02323, EC 3.1.3.5). Catalysed by 5'/3'-nucleotidase: H733_0600; 5'-nucleotidase / UDP-sugar diphosphatase: H733_0095.
Nicotinamide-beta-riboside <=> Nicotinamide. Nicotinamide-beta-riboside + Orthophosphate <=> Nicotinamide + alpha-D-Ribose 1-phosphate (R02294, EC 2.4.2.1). Catalysed by purine-nucleoside phosphorylase: H733_0400.
Nicotinamide-beta-riboside => Nicotinamide D-ribonucleotide. ATP + Nicotinamide-beta-riboside <=> ADP + Nicotinamide D-ribonucleotide (R02324, EC 2.7.1.22). Catalysed by HTH-type transcriptional regulator, transcriptional repressor of NAD biosynthesis genes: H733_1689.
